Alanine, aspartate and glutamate metabolism in Enterococcus casseliflavus
Subsystem of 37734.92 (emmamglass/PATHGENN), a genome-scale metabolic model of Enterococcus casseliflavus. It holds 22 reactions and 30 genes.
The model file names no subsystems; reactions are grouped by the subsystem or pathway that their identifiers have in BiGG, VMH, KEGG or MetaCyc, so a group may be only a fragment of its pathway.
Identifiers like ecas:ECBG_02706 are KEGG genes, often of other species, which seem to stand in for this genome's matching genes.

- H2O + NAD + L-Alanine ⇌ NADH + NH3 + Pyruvate + H+ in the cytosol. L-Alanine:NAD+ oxidoreductase (deaminating) (EC 1.4.1.1), encoded by ecas:ECBG_02706.
- 2-Oxoglutarate + L-Alanine ⇌ Pyruvate + L-Glutamate in the cytosol. ALT (EC 2.6.1.2), encoded by ecas:ECBG_02121 or lrn:CMV25_06685.
- L-Alanine + Glyoxalate ⇌ Pyruvate + Glycine in the cytosol. Alanine--Glyoxylate Aminotransferase (EC 2.6.1.44), encoded by tfr:BR63_07000.
- L-Glutamine + D-fructose-6-phosphate ⇌ L-Glutamate + D-Glucosamine phosphate in the cytosol. Glucosamine--Fructose-6-Phosphate Aminotransferase (Isomerizing) (EC 2.6.1.16), encoded by ega:AL523_14350 or sdj:NCTC13534_01633 or hala:Hrd1104_06765.
- L-Glutamate + H+ → GABA + CO2 in the cytosol. GLUDC (EC 4.1.1.15), encoded by ega:AL523_03895.
- NADP + 2 L-Glutamate ⇌ NADPH + 2-Oxoglutarate + L-Glutamine + H+ in the cytosol. GOGAT (EC 1.4.1.13), encoded by ega:AL523_09435 or dms:E8L03_11935 or ega:AL523_09440.
- 2-Oxoglutaramate + H2O ⇌ NH3 + 2-Oxoglutarate in the cytosol. 2-Oxoglutaramate amidohydrolase (EC 3.5.1.-, 3.5.1.111, 3.5.1.3), encoded by cthm:CFE_0449.
- H2O + NADP + L-Glutamate ⇌ NADPH + NH3 + 2-Oxoglutarate + H+ in the cytosol. Glutamate Dehydrogenase 2 (EC 1.4.1.3, 1.4.1.4), encoded by ega:AL523_09435 or ega:AL523_09830 or dms:E8L03_11935 or ega:AL523_09440 or mbj:KQ51_01037.
- 2-Oxoglutarate + L-Aspartate ⇌ L-Glutamate + Oxaloacetate in the cytosol. 2-oxoglutarate-glutamate aminotransferase (EC 2.6.1.1), encoded by pfu:PF0522.
- ATP + NH3 + L-Glutamate → ADP + Phosphate + L-Glutamine + H+ in the cytosol. Glutamate-Ammonia Ligase (EC 6.3.1.2), encoded by ecas:ECBG_00046.
- H2O + L-Glutamine → NH3 + L-Glutamate in the cytosol. GLUN (EC 3.5.1.2, 3.5.1.38, 6.3.5.4), encoded by ega:AL523_13520 or nfn:NFRAN_0026 or haxi:HAALTHF_04080n or ega:AL523_13525.
- 2 H2O + NADP + 1-Pyrroline-5-carboxylate ⇌ NADPH + L-Glutamate + H+ in the cytosol. (S)-1-Pyrroline-5-Carboxylate:Nadp+ Oxidoreductase (EC 1.5.1.12), no gene assigned.
- H2O + ATP + L-Aspartate + L-Glutamine → PPi + AMP + L-Glutamate + 2 H+ + L-Asparagine in the cytosol. AS (EC 6.3.5.4), encoded by ega:AL523_09885.
- L-Asparagine + 2-Oxo acid ⇌ 2-Oxosuccinamate + L-Amino acid in the cytosol. L-Asparagine:2-oxo-acid aminotransferase (EC 2.6.1.14), encoded by ega:AL523_10650.
- H2O + 2-Oxosuccinamate ⇌ NH3 + Oxaloacetate in the cytosol. 2-Oxosuccinamate amidohydrolase (EC 3.5.1.-, 3.5.1.3), encoded by cthm:CFE_0449.
- H2O + L-Asparagine → NH3 + L-Aspartate in the cytosol. ASNN (EC 3.5.1.1, 3.5.1.38), encoded by lec:LGMK_02530 or oan:Oant_0630 or ega:AL523_08350.
- L-Aspartate + Citrulline + ATP → L-Argininosuccinate + PPi + AMP + 2 H+ in the cytosol. ARGSS (EC 6.3.4.5), encoded by ecas:ECBG_03014.
- L-Argininosuccinate ⇌ L-Arginine + Fumarate in the cytosol. 2-(Nomega-L-arginino)succinate arginine-lyase (fumarate-forming) (EC 4.3.2.1), encoded by ecas:ECBG_03013.
- L-Aspartate ⇌ NH3 + Fumarate in the cytosol. L-Aspartate ammonia-lyase (EC 3.5.1.38, 4.3.1.1), encoded by nev:NTE_00759.
- L-Aspartate ⇌ D-Aspartate in the cytosol. Aspartate Racemase (EC 5.1.1.13), encoded by ega:AL523_14395.
- 4-Oxobutanoate + H2O + NADP ⇌ NADPH + Succinate + 2 H+ in the cytosol. Succinate-Semialdehyde Dehydrogenase (Nad(P)+) (EC 1.2.1.16, 1.2.1.79), encoded by ega:AL523_12800.
- H2O + NAD + 4-Oxobutanoate ⇌ NADH + Succinate + 2 H+ in the cytosol. Succinate-semialdehyde dehydrogenase (EC 1.2.1.16, 1.2.1.24), encoded by ega:AL523_12800.

Genes: ega:AL523_14350, sdj:NCTC13534_01633, hala:Hrd1104_06765, ecas:ECBG_03014, ecas:ECBG_02706, ega:AL523_13520, nfn:NFRAN_0026, haxi:HAALTHF_04080n, ega:AL523_13525, ega:AL523_10650, cthm:CFE_0449, lec:LGMK_02530, oan:Oant_0630, ega:AL523_08350, ega:AL523_12800, ega:AL523_03895, ega:AL523_09435, dms:E8L03_11935, ega:AL523_09440, ega:AL523_09830, mbj:KQ51_01037, pfu:PF0522, ecas:ECBG_02121, lrn:CMV25_06685, ecas:ECBG_03013, ecas:ECBG_00046, nev:NTE_00759, ega:AL523_14395, ega:AL523_09885, tfr:BR63_07000